# Biosynthesis of secondary metabolites - Pseudomonas chlororaphis subsp. piscium (part 1 of 3)
KEGG pathway pchp01110
Organism: Pseudomonas chlororaphis subsp. piscium (Prokaryotes > Bacteria > other Gammaproteobacteria > Pseudomonas)
Derived from the reference map by orthology, which does not show that the pathway is active here.
Only part of this genome's gene assignments is listed here.
Class: Pathway map

Valine/isoleucine biosynthesis, pyruvate => valine / 2-oxobutanoate => isoleucine (module M00019, complete in this genome):
Step 1: Pyruvate <=> (S)-2-Acetolactate. (S)-2-Acetolactate + CO2 <=> 2 Pyruvate (R00226, EC 2.2.1.6). Catalysed by acetolactate synthase I/II/III large subunit: C4K32_4918, C4K32_5325; acetolactate synthase I/III small subunit: C4K32_5324.
Step 2: (S)-2-Acetolactate <=> 3-Hydroxy-3-methyl-2-oxobutanoic acid (R05071, EC 1.1.1.86). Catalysed by ketol-acid reductoisomerase: C4K32_5323.
Step 3: 3-Hydroxy-3-methyl-2-oxobutanoic acid <=> (R)-2,3-Dihydroxy-3-methylbutanoate. (R)-2,3-Dihydroxy-3-methylbutanoate + NADP+ <=> 3-Hydroxy-3-methyl-2-oxobutanoic acid + NADPH + H+ (R04440, EC 1.1.1.86). Catalysed by ketol-acid reductoisomerase: C4K32_5323.
* Alternative to steps 2-3: (S)-2-Acetolactate => (R)-2,3-Dihydroxy-3-methylbutanoate. (R)-2,3-Dihydroxy-3-methylbutanoate + NADP+ <=> (S)-2-Acetolactate + NADPH + H+ (R04439, EC 1.1.1.86). Catalysed by ketol-acid reductoisomerase: C4K32_5323.
Step 4: (R)-2,3-Dihydroxy-3-methylbutanoate <=> 3-Methyl-2-oxobutanoic acid. (R)-2,3-Dihydroxy-3-methylbutanoate <=> 3-Methyl-2-oxobutanoic acid + H2O (R04441, EC 4.2.1.9). Catalysed by dihydroxy-acid dehydratase: C4K32_5955.
Step 5: 3-Methyl-2-oxobutanoic acid <=> L-Valine. L-Valine + 2-Oxoglutarate <=> 3-Methyl-2-oxobutanoic acid + L-Glutamate (R01214, EC 2.6.1.42). Catalysed by branched-chain amino acid aminotransferase: C4K32_2457.
Step 6: New starting compound: 2-Oxobutanoate <=> (S)-2-Aceto-2-hydroxybutanoate. Pyruvate + 2-Oxobutanoate <=> (S)-2-Aceto-2-hydroxybutanoate + CO2 (R08648, EC 2.2.1.6). Catalysed by acetolactate synthase I/II/III large subunit: C4K32_4918, C4K32_5325; acetolactate synthase I/III small subunit: C4K32_5324.
Step 7: (S)-2-Aceto-2-hydroxybutanoate <=> (R)-3-Hydroxy-3-methyl-2-oxopentanoate (R05069, EC 1.1.1.86). Catalysed by ketol-acid reductoisomerase: C4K32_5323.
Step 8: (R)-3-Hydroxy-3-methyl-2-oxopentanoate <=> (R)-2,3-Dihydroxy-3-methylpentanoate. (R)-2,3-Dihydroxy-3-methylpentanoate + NADP+ <=> (R)-3-Hydroxy-3-methyl-2-oxopentanoate + NADPH + H+ (R05068, EC 1.1.1.86). Catalysed by ketol-acid reductoisomerase: C4K32_5323.
Step 9: (R)-2,3-Dihydroxy-3-methylpentanoate <=> (S)-3-Methyl-2-oxopentanoic acid. (R)-2,3-Dihydroxy-3-methylpentanoate <=> (S)-3-Methyl-2-oxopentanoic acid + H2O (R05070, EC 4.2.1.9). Catalysed by dihydroxy-acid dehydratase: C4K32_5955.
Step 10: (S)-3-Methyl-2-oxopentanoic acid <=> L-Isoleucine. L-Isoleucine + 2-Oxoglutarate <=> (S)-3-Methyl-2-oxopentanoic acid + L-Glutamate (R02199, EC 2.6.1.42). Catalysed by branched-chain amino acid aminotransferase: C4K32_2457.

Ubiquinone biosynthesis, prokaryotes, chorismate (+ polyprenyl-PP) => ubiquinol (module M00117, complete in this genome):
Step 1: Chorismate <=> 4-Hydroxybenzoate. 4-Hydroxybenzoate + Pyruvate <=> Chorismate (R01302, EC 4.1.3.40). Catalysed by chorismate lyase: C4K32_6187.
Step 2: 4-Hydroxybenzoate + all-trans-Polyprenyl diphosphate <=> 4-Hydroxy-3-polyprenylbenzoate. all-trans-Polyprenyl diphosphate + 4-Hydroxybenzoate <=> 4-Hydroxy-3-polyprenylbenzoate + Diphosphate (R05000, EC 2.5.1.39). Catalysed by 4-hydroxybenzoate polyprenyltransferase: C4K32_6188.
Step 3: 4-Hydroxy-3-polyprenylbenzoate <=> 2-Polyprenylphenol. 2-Polyprenylphenol + CO2 <=> 4-Hydroxy-3-polyprenylbenzoate (R04985, EC 4.1.1.98). Catalysed by 4-hydroxy-3-polyprenylbenzoate decarboxylase: C4K32_6045; flavin prenyltransferase: C4K32_5544.
Step 4: 2-Polyprenylphenol <=> 2-Polyprenyl-6-hydroxyphenol. 2-Polyprenylphenol + NADPH + H+ + Oxygen <=> 2-Polyprenyl-6-hydroxyphenol + NADP+ + H2O (R08768, EC 1.14.13.240). Catalysed by 2-polyprenylphenol 6-hydroxylase: C4K32_6027.
Step 5: 2-Polyprenyl-6-hydroxyphenol <=> 2-Polyprenyl-6-methoxyphenol. 2-Polyprenyl-6-hydroxyphenol + S-Adenosyl-L-methionine <=> 2-Polyprenyl-6-methoxyphenol + S-Adenosyl-L-homocysteine (R08769, EC 2.1.1.222). Catalysed by 2-polyprenyl-6-hydroxyphenyl methylase / 3-demethylubiquinone-9 3-methyltransferase: C4K32_4496.
Step 6: 2-Polyprenyl-6-methoxyphenol <=> 2-Methoxy-6-all-trans-polyprenyl-1,4-benzoquinol. 2-Polyprenyl-6-methoxyphenol + Oxygen <=> 2-Methoxy-6-all-trans-polyprenyl-1,4-benzoquinol + H2O (R12658, EC 1.14.13.-). Catalysed by 2-octaprenyl-6-methoxyphenol hydroxylase: C4K32_6029.
Step 7: 2-Methoxy-6-all-trans-polyprenyl-1,4-benzoquinol <=> 5-Methoxy-2-methyl-3-(all-trans-polyprenyl)benzene-1,4-diol. S-Adenosyl-L-methionine + 2-Methoxy-6-all-trans-polyprenyl-1,4-benzoquinol <=> S-Adenosyl-L-homocysteine + 5-Methoxy-2-methyl-3-(all-trans-polyprenyl)benzene-1,4-diol (R09737, EC 2.1.1.201). Catalysed by demethylmenaquinone methyltransferase / 2-methoxy-6-polyprenyl-1,4-benzoquinol methylase: C4K32_0439.
Step 8: 5-Methoxy-2-methyl-3-(all-trans-polyprenyl)benzene-1,4-diol <=> 3-Demethylubiquinol. 5-Methoxy-2-methyl-3-(all-trans-polyprenyl)benzene-1,4-diol + Reduced acceptor + Oxygen <=> 3-Demethylubiquinol + Acceptor + H2O (R12067, EC 1.14.99.60). Catalysed by 3-demethoxyubiquinol 3-hydroxylase: C4K32_5677.
Step 9: 3-Demethylubiquinol <=> Ubiquinol. S-Adenosyl-L-methionine + 3-Demethylubiquinol <=> S-Adenosyl-L-homocysteine + Ubiquinol (R12657, EC 2.1.1.64). Catalysed by 2-polyprenyl-6-hydroxyphenyl methylase / 3-demethylubiquinone-9 3-methyltransferase: C4K32_4496.

Riboflavin biosynthesis, plants and bacteria, GTP => riboflavin/FMN/FAD (module M00125, complete in this genome):
Step 1: GTP <=> 2,5-Diamino-6-(5-phospho-D-ribosylamino)pyrimidin-4(3H)-one. GTP + 4 H2O <=> Formate + 2,5-Diamino-6-(5-phospho-D-ribosylamino)pyrimidin-4(3H)-one + 2 Orthophosphate (R00425, EC 3.5.4.25). Catalysed by GTP cyclohydrolase II: C4K32_5579; 3,4-dihydroxy 2-butanone 4-phosphate synthase / GTP cyclohydrolase II: C4K32_5585.
Step 2: 2,5-Diamino-6-(5-phospho-D-ribosylamino)pyrimidin-4(3H)-one <=> 5-Amino-6-(5'-phosphoribosylamino)uracil. 2,5-Diamino-6-(5-phospho-D-ribosylamino)pyrimidin-4(3H)-one + H2O <=> 5-Amino-6-(5'-phosphoribosylamino)uracil + Ammonia (R03459, EC 3.5.4.26). Catalysed by diaminohydroxyphosphoribosylaminopyrimidine deaminase / 5-amino-6-(5-phosphoribosylamino)uracil reductase: C4K32_5587.
Step 3: 5-Amino-6-(5'-phosphoribosylamino)uracil <=> 5-Amino-6-(5'-phospho-D-ribitylamino)uracil. 5-Amino-6-(5'-phospho-D-ribitylamino)uracil + NADP+ <=> 5-Amino-6-(5'-phosphoribosylamino)uracil + NADPH + H+ (R03458, EC 1.1.1.193). Catalysed by diaminohydroxyphosphoribosylaminopyrimidine deaminase / 5-amino-6-(5-phosphoribosylamino)uracil reductase: C4K32_5587.
Step 4: 5-Amino-6-(5'-phospho-D-ribitylamino)uracil <=> 5-Amino-6-(1-D-ribitylamino)uracil. 5-Amino-6-(5'-phospho-D-ribitylamino)uracil + H2O <=> 5-Amino-6-(1-D-ribitylamino)uracil + Orthophosphate (R07280, EC 3.1.3.104). Catalysed by FMN hydrolase / 5-amino-6-(5-phospho-D-ribitylamino)uracil phosphatase: C4K32_6087.
Step 5: New starting compound: D-Ribulose 5-phosphate <=> L-3,4-Dihydroxybutan-2-one 4-phosphate. D-Ribulose 5-phosphate <=> L-3,4-Dihydroxybutan-2-one 4-phosphate + Formate (R07281, EC 4.1.99.12). Catalysed by 3,4-dihydroxy 2-butanone 4-phosphate synthase / GTP cyclohydrolase II: C4K32_5585.
Step 6: 5-Amino-6-(1-D-ribitylamino)uracil + L-3,4-Dihydroxybutan-2-one 4-phosphate <=> 6,7-Dimethyl-8-(D-ribityl)lumazine. Reaction R04457.
Step 7: 6,7-Dimethyl-8-(D-ribityl)lumazine <=> Riboflavin. 2 6,7-Dimethyl-8-(D-ribityl)lumazine <=> Riboflavin + 5-Amino-6-(1-D-ribitylamino)uracil (R00066, EC 2.5.1.9). Catalysed by riboflavin synthase: C4K32_5586.
Step 8: Riboflavin <=> FMN. ATP + Riboflavin <=> ADP + FMN (R00549, EC 2.7.1.26). Catalysed by riboflavin kinase / FMN adenylyltransferase: C4K32_5407.
Step 9: FMN <=> FAD. ATP + FMN <=> Diphosphate + FAD (R00161, EC 2.7.7.2). Catalysed by riboflavin kinase / FMN adenylyltransferase: C4K32_5407.

Ubiquinone biosynthesis, O2-independent, prokaryotes, chorismate (+ polyprenyl-PP) => ubiquinol (module M00989, complete in this genome):
Step 1: Chorismate <=> 4-Hydroxybenzoate. Reaction R01302 (C4K32_6187), as in step 1 of module M00117.
Step 2: 4-Hydroxybenzoate + all-trans-Polyprenyl diphosphate <=> 4-Hydroxy-3-polyprenylbenzoate. Reaction R05000 (C4K32_6188), as in step 2 of module M00117.
Step 3: 4-Hydroxy-3-polyprenylbenzoate <=> 2-Polyprenylphenol. Reaction R04985 (C4K32_6045, C4K32_5544), as in step 3 of module M00117.
Step 4: 2-Polyprenylphenol <=> 2-Polyprenyl-6-hydroxyphenol. 2-Polyprenylphenol + Prephenate + Acceptor <=> 2-Polyprenyl-6-hydroxyphenol + Phenylpyruvate + CO2 + Reduced acceptor (R13439, EC 1.97.1.15). Catalysed by 2-(all-trans-polyprenyl)phenol 6-hydroxylase (prephenate) UbiU: C4K32_3574; 2-(all-trans-polyprenyl)phenol 6-hydroxylase (prephenate) UbiV: C4K32_3573.
Step 5: 2-Polyprenyl-6-hydroxyphenol <=> 2-Polyprenyl-6-methoxyphenol. Reaction R08769 (C4K32_4496), as in step 5 of module M00117.
Step 6: 2-Polyprenyl-6-methoxyphenol <=> 2-Methoxy-6-all-trans-polyprenyl-1,4-benzoquinol. 2-Polyprenyl-6-methoxyphenol + Prephenate + Acceptor <=> 2-Methoxy-6-all-trans-polyprenyl-1,4-benzoquinol + Phenylpyruvate + CO2 + Reduced acceptor (R13440, EC 1.97.1.15). Catalysed by 2-(all-trans-polyprenyl)phenol 6-hydroxylase (prephenate) UbiU: C4K32_3574; 2-(all-trans-polyprenyl)phenol 6-hydroxylase (prephenate) UbiV: C4K32_3573.
Step 7: 2-Methoxy-6-all-trans-polyprenyl-1,4-benzoquinol <=> 5-Methoxy-2-methyl-3-(all-trans-polyprenyl)benzene-1,4-diol. Reaction R09737 (C4K32_0439), as in step 7 of module M00117.
Step 8: 5-Methoxy-2-methyl-3-(all-trans-polyprenyl)benzene-1,4-diol <=> 3-Demethylubiquinol. 5-Methoxy-2-methyl-3-(all-trans-polyprenyl)benzene-1,4-diol + Prephenate + Acceptor <=> 3-Demethylubiquinol + Phenylpyruvate + CO2 + Reduced acceptor (R13441, EC 1.97.1.15). Catalysed by 2-(all-trans-polyprenyl)phenol 6-hydroxylase (prephenate) UbiU: C4K32_3574; 2-(all-trans-polyprenyl)phenol 6-hydroxylase (prephenate) UbiV: C4K32_3573.
Step 9: 3-Demethylubiquinol <=> Ubiquinol. Reaction R12657 (C4K32_4496), as in step 9 of module M00117.

Histidine biosynthesis, PRPP => histidine (module M00026, complete in this genome):
Step 1: 5-Phospho-alpha-D-ribose 1-diphosphate <=> 1-(5-Phospho-D-ribosyl)-ATP. 1-(5-Phospho-D-ribosyl)-ATP + Diphosphate <=> ATP + 5-Phospho-alpha-D-ribose 1-diphosphate (R01071, EC 2.4.2.17). Catalysed by ATP phosphoribosyltransferase: C4K32_1012; ATP phosphoribosyltransferase regulatory subunit: C4K32_0580.
Step 2: 1-(5-Phospho-D-ribosyl)-ATP <=> Phosphoribosyl-AMP. 1-(5-Phospho-D-ribosyl)-ATP + H2O <=> Phosphoribosyl-AMP + Diphosphate (R04035, EC 3.6.1.31). Catalysed by phosphoribosyl-ATP pyrophosphohydrolase: C4K32_0435.
Step 3: Phosphoribosyl-AMP <=> 5-(5-Phospho-D-ribosylaminoformimino)-1-(5-phosphoribosyl)-imidazole-4-carboxamide. Reaction R04037.
Step 4: 5-(5-Phospho-D-ribosylaminoformimino)-1-(5-phosphoribosyl)-imidazole-4-carboxamide <=> N-(5'-Phospho-D-1'-ribulosylformimino)-5-amino-1-(5''-phospho-D-ribosyl)-4-imidazolecarboxamide (R04640, EC 5.3.1.16). Catalysed by phosphoribosylformimino-5-aminoimidazole carboxamide ribotide isomerase: C4K32_0374.
Step 5: N-(5'-Phospho-D-1'-ribulosylformimino)-5-amino-1-(5''-phospho-D-ribosyl)-4-imidazolecarboxamide <=> D-erythro-1-(Imidazol-4-yl)glycerol 3-phosphate. N-(5'-Phospho-D-1'-ribulosylformimino)-5-amino-1-(5''-phospho-D-ribosyl)-4-imidazolecarboxamide + L-Glutamine <=> D-erythro-1-(Imidazol-4-yl)glycerol 3-phosphate + 1-(5'-Phosphoribosyl)-5-amino-4-imidazolecarboxamide + L-Glutamate (R04558, EC 4.3.2.10). Catalysed by imidazole glycerol-phosphate synthase subunit HisF: C4K32_0375; imidazole glycerol-phosphate synthase subunit HisH: C4K32_0372.
Step 6: D-erythro-1-(Imidazol-4-yl)glycerol 3-phosphate <=> 3-(Imidazol-4-yl)-2-oxopropyl phosphate. D-erythro-1-(Imidazol-4-yl)glycerol 3-phosphate <=> 3-(Imidazol-4-yl)-2-oxopropyl phosphate + H2O (R03457, EC 4.2.1.19). Catalysed by imidazoleglycerol-phosphate dehydratase: C4K32_0371.
Step 7: 3-(Imidazol-4-yl)-2-oxopropyl phosphate <=> L-Histidinol phosphate. Reaction R03243.
Step 8: L-Histidinol phosphate <=> L-Histidinol. Reaction R03013.
Step 9: L-Histidinol <=> L-Histidinal. L-Histidinol + NAD+ <=> L-Histidinal + NADH + H+ (R03012, EC 1.1.1.23). Catalysed by histidinol dehydrogenase: C4K32_1013.
Step 10: L-Histidinal <=> L-Histidine. L-Histidinal + H2O + NAD+ <=> L-Histidine + NADH + H+ (R01163, EC 1.1.1.23). Catalysed by histidinol dehydrogenase: C4K32_1013.

Heme biosynthesis, plants and bacteria, glutamate => heme (module M00121, complete in this genome):
Step 1: L-Glutamate <=> L-Glutamyl-tRNA(Glu). tRNA(Glu) + L-Glutamate + ATP <=> L-Glutamyl-tRNA(Glu) + Diphosphate + AMP (R05578, EC 6.1.1.17). Catalysed by glutamyl-tRNA synthetase: C4K32_2086.
Step 2: L-Glutamyl-tRNA(Glu) <=> (S)-4-Amino-5-oxopentanoate. L-Glutamyl-tRNA(Glu) + NADPH + H+ <=> (S)-4-Amino-5-oxopentanoate + tRNA(Glu) + NADP+ (R04109, EC 1.2.1.70). Catalysed by glutamyl-tRNA reductase: C4K32_5225.
Step 3: (S)-4-Amino-5-oxopentanoate <=> 5-Aminolevulinate. Reaction R02272.
Step 4: 5-Aminolevulinate <=> Porphobilinogen. Reaction R00036.
Step 5: Porphobilinogen <=> Hydroxymethylbilane. 4 Porphobilinogen + H2O <=> Hydroxymethylbilane + 4 Ammonia (R00084, EC 2.5.1.61). Catalysed by hydroxymethylbilane synthase: C4K32_6072.
Step 6: Hydroxymethylbilane <=> Uroporphyrinogen III. Hydroxymethylbilane <=> Uroporphyrinogen III + H2O (R03165, EC 4.2.1.75). Catalysed by uroporphyrinogen-III synthase: C4K32_6071.
Step 7: Uroporphyrinogen III <=> Coproporphyrinogen III. Uroporphyrinogen III <=> Coproporphyrinogen III + 4 CO2 (R03197, EC 4.1.1.37). Catalysed by uroporphyrinogen decarboxylase: C4K32_0468.
Step 8: Coproporphyrinogen III <=> Protoporphyrinogen IX. Coproporphyrinogen III + Oxygen <=> Protoporphyrinogen IX + 2 CO2 + 2 H2O (R03220, EC 1.3.3.3). Catalysed by coproporphyrinogen III oxidase: C4K32_0026.
Step 9: Protoporphyrinogen IX => Protoporphyrin. Protoporphyrinogen IX + 3 Acceptor <=> Protoporphyrin + 3 Reduced acceptor (R12605, EC 1.3.99.-). Catalysed by protoporphyrinogen IX oxidase: C4K32_5672.
Step 10: Protoporphyrin <=> Heme. Protoporphyrin + Fe2+ <=> Heme + 2 H+ (R00310, EC 4.98.1.1). Catalysed by protoporphyrin/coproporphyrin ferrochelatase: C4K32_5214.

Tryptophan biosynthesis, chorismate => tryptophan (module M00023, complete in this genome):
Step 1: Chorismate <=> Anthranilate. Chorismate + Ammonia <=> Anthranilate + Pyruvate + H2O (R00985, EC 4.1.3.27). Catalysed by anthranilate synthase component I: C4K32_3174, C4K32_5685; anthranilate synthase component II: C4K32_3175, C4K32_5683. Alternatively: Chorismate + L-Glutamine <=> Anthranilate + Pyruvate + L-Glutamate (R00986, EC 4.1.3.27). Catalysed by anthranilate synthase component I: C4K32_3174, C4K32_5685; anthranilate synthase component II: C4K32_3175, C4K32_5683.
Step 2: Anthranilate <=> N-(5-Phospho-D-ribosyl)anthranilate. N-(5-Phospho-D-ribosyl)anthranilate + Diphosphate <=> Anthranilate + 5-Phospho-alpha-D-ribose 1-diphosphate (R01073, EC 2.4.2.18). Catalysed by anthranilate phosphoribosyltransferase: C4K32_5682.
Step 3: N-(5-Phospho-D-ribosyl)anthranilate <=> 1-(2-Carboxyphenylamino)-1-deoxy-D-ribulose 5-phosphate (R03509, EC 5.3.1.24). Catalysed by phosphoribosylanthranilate isomerase: C4K32_2110.
Step 4: 1-(2-Carboxyphenylamino)-1-deoxy-D-ribulose 5-phosphate <=> Indoleglycerol phosphate. 1-(2-Carboxyphenylamino)-1-deoxy-D-ribulose 5-phosphate <=> Indoleglycerol phosphate + CO2 + H2O (R03508, EC 4.1.1.48). Catalysed by indole-3-glycerol phosphate synthase: C4K32_5681.
Step 5: Indoleglycerol phosphate <=> L-Tryptophan. L-Serine + Indoleglycerol phosphate <=> L-Tryptophan + D-Glyceraldehyde 3-phosphate + H2O (R02722, EC 4.2.1.20). Catalysed by tryptophan synthase alpha chain: C4K32_0035; tryptophan synthase beta chain: C4K32_0036.

Threonine biosynthesis, aspartate => homoserine => threonine (module M00018, complete in this genome):
Step 1: L-Aspartate <=> 4-Phospho-L-aspartate. ATP + L-Aspartate <=> ADP + 4-Phospho-L-aspartate (R00480, EC 2.7.2.4). Catalysed by aspartate kinase: C4K32_4684.
Step 2: 4-Phospho-L-aspartate <=> L-Aspartate 4-semialdehyde. L-Aspartate 4-semialdehyde + Orthophosphate + NADP+ <=> 4-Phospho-L-aspartate + NADPH + H+ (R02291, EC 1.2.1.11). Catalysed by aspartate-semialdehyde dehydrogenase: C4K32_2105.
Step 3: L-Aspartate 4-semialdehyde <=> L-Homoserine. L-Homoserine + NAD+ <=> L-Aspartate 4-semialdehyde + NADH + H+ (R01773, EC 1.1.1.3). Catalysed by homoserine dehydrogenase: C4K32_1173. Alternatively: L-Homoserine + NADP+ <=> L-Aspartate 4-semialdehyde + NADPH + H+ (R01775, EC 1.1.1.3). Catalysed by homoserine dehydrogenase: C4K32_1173.
Step 4: L-Homoserine <=> O-Phospho-L-homoserine. ATP + L-Homoserine <=> ADP + O-Phospho-L-homoserine (R01771, EC 2.7.1.39). Catalysed by phosphoserine / homoserine phosphotransferase: C4K32_1944; homoserine kinase type II: C4K32_0079.
Step 5: O-Phospho-L-homoserine <=> L-Threonine. O-Phospho-L-homoserine + H2O <=> L-Threonine + Orthophosphate (R01466, EC 4.2.3.1). Catalysed by threonine synthase: C4K32_1174.

Shikimate pathway, phosphoenolpyruvate + erythrose-4P => chorismate (module M00022, complete in this genome):
Step 1: Phosphoenolpyruvate + D-Erythrose 4-phosphate <=> 2-Dehydro-3-deoxy-D-arabino-heptonate 7-phosphate. Phosphoenolpyruvate + D-Erythrose 4-phosphate + H2O <=> 2-Dehydro-3-deoxy-D-arabino-heptonate 7-phosphate + Orthophosphate (R01826, EC 2.5.1.54). Catalysed by 3-deoxy-7-phosphoheptulonate synthase: C4K32_3736, C4K32_4414, C4K32_4433, C4K32_5261.
Step 2: 2-Dehydro-3-deoxy-D-arabino-heptonate 7-phosphate <=> 3-Dehydroquinate. 2-Dehydro-3-deoxy-D-arabino-heptonate 7-phosphate <=> 3-Dehydroquinate + Orthophosphate (R03083, EC 4.2.3.4). Catalysed by 3-dehydroquinate synthase: C4K32_0464.
Step 3: 3-Dehydroquinate <=> 3-Dehydroshikimate. Reaction R03084.
Step 4: 3-Dehydroshikimate <=> Shikimate. Reaction R02413.
Step 5: Shikimate <=> Shikimate 3-phosphate. ATP + Shikimate <=> ADP + Shikimate 3-phosphate (R02412, EC 2.7.1.71). Catalysed by shikimate kinase: C4K32_0463.
Step 6: Shikimate 3-phosphate <=> 5-O-(1-Carboxyvinyl)-3-phosphoshikimate. Phosphoenolpyruvate + Shikimate 3-phosphate <=> Orthophosphate + 5-O-(1-Carboxyvinyl)-3-phosphoshikimate (R03460, EC 2.5.1.19). Catalysed by cyclohexadieny/prephenate dehydrogenase / 3-phosphoshikimate 1-carboxyvinyltransferase: C4K32_4489.
Step 7: 5-O-(1-Carboxyvinyl)-3-phosphoshikimate <=> Chorismate. 5-O-(1-Carboxyvinyl)-3-phosphoshikimate <=> Chorismate + Orthophosphate (R01714, EC 4.2.3.5). Catalysed by chorismate synthase: C4K32_4530.

Leucine biosynthesis, 2-oxoisovalerate => 2-oxoisocaproate (module M00432, complete in this genome):
Step 1: 3-Methyl-2-oxobutanoic acid + Acetyl-CoA <=> alpha-Isopropylmalate. alpha-Isopropylmalate + CoA <=> Acetyl-CoA + 3-Methyl-2-oxobutanoic acid + H2O (R01213, EC 2.3.3.13). Catalysed by 2-isopropylmalate synthase: C4K32_5056.
Step 2: alpha-Isopropylmalate <=> (2R,3S)-3-Isopropylmalate. alpha-Isopropylmalate <=> 2-Isopropylmaleate + H2O (R03968, EC 4.2.1.33). Catalysed by 3-isopropylmalate/(R)-2-methylmalate dehydratase large subunit: C4K32_2101; 3-isopropylmalate/(R)-2-methylmalate dehydratase small subunit: C4K32_2102. Then: (2R,3S)-3-Isopropylmalate <=> 2-Isopropylmaleate + H2O (R04001, EC 4.2.1.33). Catalysed by 3-isopropylmalate/(R)-2-methylmalate dehydratase large subunit: C4K32_2101; 3-isopropylmalate/(R)-2-methylmalate dehydratase small subunit: C4K32_2102.
Step 3: (2R,3S)-3-Isopropylmalate => 4-Methyl-2-oxopentanoate. (2R,3S)-3-Isopropylmalate + NAD+ <=> (2S)-2-Isopropyl-3-oxosuccinate + NADH + H+ (R04426, EC 1.1.1.85). Catalysed by 3-isopropylmalate dehydrogenase: C4K32_2104. Then: 4-Methyl-2-oxopentanoate + CO2 <=> (2S)-2-Isopropyl-3-oxosuccinate (R01652). Non-enzymatic.

Phenylalanine biosynthesis, chorismate => phenylpyruvate => phenylalanine (module M00024, complete in this genome):
Step 1: Chorismate <=> Prephenate (R01715, EC 5.4.99.5). Catalysed by chorismate mutase: C4K32_0398; chorismate mutase / prephenate dehydratase: C4K32_4491.
Step 2: Prephenate <=> Phenylpyruvate. Prephenate <=> Phenylpyruvate + H2O + CO2 (R01373, EC 4.2.1.51, 4.2.1.91). Catalysed by cyclohexadienyl dehydratase: C4K32_1554; chorismate mutase / prephenate dehydratase: C4K32_4491.
Step 3: Phenylpyruvate <=> L-Phenylalanine. L-Phenylalanine + 2-Oxoglutarate <=> Phenylpyruvate + L-Glutamate (R00694, EC 2.6.1.1, 2.6.1.57). Catalysed by aspartate aminotransferase: C4K32_1678; aromatic-amino-acid transaminase: C4K32_2083.

Tyrosine biosynthesis, chorismate => arogenate => tyrosine (module M00040, complete in this genome):
Step 1: Chorismate <=> Prephenate. Reaction R01715 (C4K32_0398, C4K32_4491), as in step 1 of module M00024.
Step 2: Prephenate <=> L-Arogenate. Oxaloacetate + L-Arogenate <=> L-Aspartate + Prephenate (R01731, EC 2.6.1.57). Catalysed by aromatic-amino-acid transaminase: C4K32_2083.
Step 3: L-Arogenate <=> L-Tyrosine. L-Arogenate + NAD+ <=> L-Tyrosine + CO2 + NADH + H+ (R00732, EC 1.3.1.43). Catalysed by cyclohexadieny/prephenate dehydrogenase / 3-phosphoshikimate 1-carboxyvinyltransferase: C4K32_4489.

Pantothenate biosynthesis, valine/L-aspartate => pantothenate (module M00119, complete in this genome):
Step 1: L-Valine <=> 3-Methyl-2-oxobutanoic acid. Reaction R01214 (C4K32_2457), as in step 5 of module M00019.
Step 2: 3-Methyl-2-oxobutanoic acid <=> 2-Dehydropantoate. Reaction R01226.
Step 3: 2-Dehydropantoate <=> (R)-Pantoate. Reaction R02472.
Step 4: New starting compound: L-Aspartate <=> beta-Alanine. L-Aspartate <=> beta-Alanine + CO2 (R00489, EC 4.1.1.11). Catalysed by aspartate 1-decarboxylase: C4K32_5350; aspartate 1-decarboxylase: C4K32_2169.
Step 5: (R)-Pantoate + beta-Alanine <=> Pantothenate. ATP + (R)-Pantoate + beta-Alanine <=> AMP + Diphosphate + Pantothenate (R02473, EC 6.3.2.1). Catalysed by pantoate--beta-alanine ligase: C4K32_5349.

dTDP-L-Rha biosynthesis, Glc-1P => dTDP-L-Rha (module M00793, complete in this genome):
Step 1: D-Glucose 1-phosphate <=> dTDP-glucose. dTTP + D-Glucose 1-phosphate <=> Diphosphate + dTDP-glucose (R02328, EC 2.7.7.24). Catalysed by glucose-1-phosphate thymidylyltransferase: C4K32_0324.
Step 2: dTDP-glucose <=> dTDP-4-oxo-6-deoxy-D-glucose. dTDP-glucose <=> dTDP-4-oxo-6-deoxy-D-glucose + H2O (R06513, EC 4.2.1.46). Catalysed by dTDP-glucose 4,6-dehydratase: C4K32_0325.
Step 3: dTDP-4-oxo-6-deoxy-D-glucose <=> dTDP-4-dehydro-beta-L-rhamnose. Reaction R06514.
Step 4: dTDP-4-dehydro-beta-L-rhamnose <=> dTDP-L-rhamnose. Reaction R02777.

C5 isoprenoid biosynthesis, non-mevalonate pathway (module M00096, partly present):
Step 1: D-Glyceraldehyde 3-phosphate + Pyruvate <=> 1-Deoxy-D-xylulose 5-phosphate. Pyruvate + D-Glyceraldehyde 3-phosphate <=> 1-Deoxy-D-xylulose 5-phosphate + CO2 (R05636, EC 2.2.1.7). Catalysed by 1-deoxy-D-xylulose-5-phosphate synthase: C4K32_5575.
Step 2: 1-Deoxy-D-xylulose 5-phosphate <=> 2-C-Methyl-D-erythritol 4-phosphate. 2-C-Methyl-D-erythritol 4-phosphate + NADP+ <=> 1-Deoxy-D-xylulose 5-phosphate + NADPH + H+ (R05688, EC 1.1.1.267). Catalysed by 1-deoxy-D-xylulose-5-phosphate reductoisomerase: C4K32_1252.
Step 3: 2-C-Methyl-D-erythritol 4-phosphate <=> 4-(Cytidine 5'-diphospho)-2-C-methyl-D-erythritol. 2-C-Methyl-D-erythritol 4-phosphate + CTP <=> 4-(Cytidine 5'-diphospho)-2-C-methyl-D-erythritol + Diphosphate (R05633, EC 2.7.7.60). Catalysed by 2-C-methyl-D-erythritol 4-phosphate cytidylyltransferase: C4K32_1269.
Step 4: 4-(Cytidine 5'-diphospho)-2-C-methyl-D-erythritol <=> 2-Phospho-4-(cytidine 5'-diphospho)-2-C-methyl-D-erythritol. 4-(Cytidine 5'-diphospho)-2-C-methyl-D-erythritol + ATP <=> 2-Phospho-4-(cytidine 5'-diphospho)-2-C-methyl-D-erythritol + ADP (R05634, EC 2.7.1.148). Catalysed by 4-diphosphocytidyl-2-C-methyl-D-erythritol kinase: C4K32_5228.
Step 5: 2-Phospho-4-(cytidine 5'-diphospho)-2-C-methyl-D-erythritol <=> 2-C-Methyl-D-erythritol 2,4-cyclodiphosphate. 2-Phospho-4-(cytidine 5'-diphospho)-2-C-methyl-D-erythritol <=> 2-C-Methyl-D-erythritol 2,4-cyclodiphosphate + CMP (R05637, EC 4.6.1.12). Catalysed by 2-C-methyl-D-erythritol 2,4-cyclodiphosphate synthase: C4K32_1273.
Step 6: 2-C-Methyl-D-erythritol 2,4-cyclodiphosphate <=> 1-Hydroxy-2-methyl-2-butenyl 4-diphosphate. 2-C-Methyl-D-erythritol 2,4-cyclodiphosphate + 2 Reduced ferredoxin <=> 1-Hydroxy-2-methyl-2-butenyl 4-diphosphate + H2O + 2 Oxidized ferredoxin (R08689, EC 1.17.7.1). Catalysed by (E)-4-hydroxy-3-methylbut-2-enyl-diphosphate synthase: C4K32_5064. Alternatively: 1-Hydroxy-2-methyl-2-butenyl 4-diphosphate + H2O + Oxidized flavodoxin <=> 2-C-Methyl-D-erythritol 2,4-cyclodiphosphate + Reduced flavodoxin (R10859, EC 1.17.7.3). Catalysed by (E)-4-hydroxy-3-methylbut-2-enyl-diphosphate synthase: C4K32_5064.
Step 7: 1-Hydroxy-2-methyl-2-butenyl 4-diphosphate <=> Isopentenyl diphosphate. 1-Hydroxy-2-methyl-2-butenyl 4-diphosphate + 2 Reduced ferredoxin + 2 H+ <=> Isopentenyl diphosphate + 2 Oxidized ferredoxin + H2O (R05884, EC 1.17.7.4). Catalysed by 4-hydroxy-3-methylbut-2-en-1-yl diphosphate reductase: C4K32_5403.
Step 8: Isopentenyl diphosphate <=> Dimethylallyl diphosphate. Reaction R01123.

Lysine biosynthesis, DAP aminotransferase pathway, aspartate => lysine (module M00527, partly present):
Step 1: L-Aspartate <=> 4-Phospho-L-aspartate. Reaction R00480 (C4K32_4684), as in step 1 of module M00018.
Step 2: 4-Phospho-L-aspartate <=> L-Aspartate 4-semialdehyde. Reaction R02291 (C4K32_2105), as in step 2 of module M00018.
Step 3: L-Aspartate 4-semialdehyde <=> (2S,4S)-4-Hydroxy-2,3,4,5-tetrahydrodipicolinate. L-Aspartate 4-semialdehyde + Pyruvate <=> (2S,4S)-4-Hydroxy-2,3,4,5-tetrahydrodipicolinate + H2O (R10147, EC 4.3.3.7). Catalysed by 4-hydroxy-tetrahydrodipicolinate synthase: C4K32_1464, C4K32_1529.
Step 4: (2S,4S)-4-Hydroxy-2,3,4,5-tetrahydrodipicolinate <=> 2,3,4,5-Tetrahydrodipicolinate. 2,3,4,5-Tetrahydrodipicolinate + NAD+ + H2O <=> (2S,4S)-4-Hydroxy-2,3,4,5-tetrahydrodipicolinate + NADH + H+ (R04198, EC 1.17.1.8). Catalysed by 4-hydroxy-tetrahydrodipicolinate reductase: C4K32_0875. Alternatively: 2,3,4,5-Tetrahydrodipicolinate + NADP+ + H2O <=> (2S,4S)-4-Hydroxy-2,3,4,5-tetrahydrodipicolinate + NADPH + H+ (R04199, EC 1.17.1.8). Catalysed by 4-hydroxy-tetrahydrodipicolinate reductase: C4K32_0875.
Step 5: 2,3,4,5-Tetrahydrodipicolinate <=> LL-2,6-Diaminoheptanedioate. Reaction R07613.
Step 6: LL-2,6-Diaminoheptanedioate <=> meso-2,6-Diaminoheptanedioate. Reaction R02735.
Step 7: meso-2,6-Diaminoheptanedioate <=> L-Lysine. meso-2,6-Diaminoheptanedioate <=> L-Lysine + CO2 (R00451, EC 4.1.1.20). Catalysed by diaminopimelate decarboxylase: C4K32_6083.

Siroheme biosynthesis, glutamyl-tRNA => siroheme (module M00846, partly present):
Step 1: L-Glutamyl-tRNA(Glu) <=> (S)-4-Amino-5-oxopentanoate. Reaction R04109 (C4K32_5225), as in step 2 of module M00121.
Step 2: (S)-4-Amino-5-oxopentanoate <=> 5-Aminolevulinate. Reaction R02272.
Step 3: 5-Aminolevulinate <=> Porphobilinogen. Reaction R00036.
Step 4: Porphobilinogen <=> Hydroxymethylbilane. Reaction R00084 (C4K32_6072), as in step 5 of module M00121.
Step 5: Hydroxymethylbilane <=> Uroporphyrinogen III. Reaction R03165 (C4K32_6071), as in step 6 of module M00121.
Step 6: Uroporphyrinogen III <=> Precorrin 2. 2 S-Adenosyl-L-methionine + Uroporphyrinogen III <=> 2 S-Adenosyl-L-homocysteine + Precorrin 2 (R03194, EC 2.1.1.107). Catalysed by uroporphyrin-III C-methyltransferase / precorrin-2 dehydrogenase / sirohydrochlorin ferrochelatase: C4K32_3961; uroporphyrin-III C-methyltransferase: C4K32_1966; uroporphyrin-III C-methyltransferase: C4K32_6070.
Step 7: Precorrin 2 <=> Sirohydrochlorin. Precorrin 2 + NAD+ <=> Sirohydrochlorin + NADH + H+ (R03947, EC 1.3.1.76). Catalysed by uroporphyrin-III C-methyltransferase / precorrin-2 dehydrogenase / sirohydrochlorin ferrochelatase: C4K32_3961.
Step 8: Sirohydrochlorin <=> Siroheme. Siroheme + 2 H+ <=> Fe2+ + Sirohydrochlorin (R02864, EC 4.99.1.4). Catalysed by uroporphyrin-III C-methyltransferase / precorrin-2 dehydrogenase / sirohydrochlorin ferrochelatase: C4K32_3961.

Pyocyanine biosynthesis, chorismate => pyocyanine (module M00835, partly present):
Step 1: Chorismate <=> 2-Amino-2-deoxyisochorismate. 2-Amino-2-deoxyisochorismate + L-Glutamate <=> Chorismate + L-Glutamine (R08956, EC 2.6.1.86). Catalysed by 2-amino-4-deoxychorismate synthase: C4K32_5263.
